A KEGG organism pathway
Organism: Candidatus Portiera aleyrodidarum MED (Bemisia tabaci) (Prokaryotes > Bacteria > other Gammaproteobacteria > Portiera)
Projected from a reference pathway through KEGG orthologs, so not all of it need apply to this organism.

Reaction sequence 1
1) Pyruvate + Thiamin diphosphate => 2-(alpha-Hydroxyethyl)thiamine diphosphate. Pyruvate + Thiamin diphosphate <=> 2-(alpha-Hydroxyethyl)thiamine diphosphate + CO2 (R00014, EC 1.2.4.1). Catalysed by pyruvate dehydrogenase E1 component: aceE (O3E_00880).
2) 2-(alpha-Hydroxyethyl)thiamine diphosphate + Enzyme N6-(lipoyl)lysine <=> [Dihydrolipoyllysine-residue acetyltransferase] S-acetyldihydrolipoyllysine + Thiamin diphosphate (R03270, EC 1.2.4.1). Catalysed by pyruvate dehydrogenase E1 component: aceE.
3) [Dihydrolipoyllysine-residue acetyltransferase] S-acetyldihydrolipoyllysine <=> Acetyl-CoA + Enzyme N6-(dihydrolipoyl)lysine. Acetyl-CoA + Enzyme N6-(dihydrolipoyl)lysine <=> CoA + [Dihydrolipoyllysine-residue acetyltransferase] S-acetyldihydrolipoyllysine (R02569, EC 2.3.1.12). Catalysed by pyruvate dehydrogenase E2 component (dihydrolipoyllysine-residue acetyltransferase): O3E_00875.
Alternative to steps 1-3: Pyruvate => Acetyl-CoA. Pyruvate + CoA + NAD+ <=> Acetyl-CoA + CO2 + NADH + H+ (R00209, EC 1.2.1.104). Catalysed by pyruvate dehydrogenase E1 component: aceE; dihydrolipoyl dehydrogenase: O3E_00715; pyruvate dehydrogenase E2 component (dihydrolipoyllysine-residue acetyltransferase): O3E_00875.
4) Enzyme N6-(dihydrolipoyl)lysine <=> Enzyme N6-(lipoyl)lysine. Enzyme N6-(dihydrolipoyl)lysine + NAD+ <=> Enzyme N6-(lipoyl)lysine + NADH + H+ (R07618, EC 1.8.1.4). Catalysed by dihydrolipoyl dehydrogenase: O3E_00715.

Further reactions
2-Oxoglutarate + Thiamin diphosphate => 3-Carboxy-1-hydroxypropyl-ThPP. 2-Oxoglutarate + Thiamin diphosphate <=> 3-Carboxy-1-hydroxypropyl-ThPP + CO2 (R00621, EC 1.2.4.2). Catalysed by 2-oxoglutarate dehydrogenase E1 component: O3E_00705.
3-Carboxy-1-hydroxypropyl-ThPP + Enzyme N6-(lipoyl)lysine <=> [Dihydrolipoyllysine-residue succinyltransferase] S-succinyldihydrolipoyllysine + Thiamin diphosphate (R03316, EC 1.2.4.2). Catalysed by 2-oxoglutarate dehydrogenase E1 component: O3E_00705.
[Dihydrolipoyllysine-residue succinyltransferase] S-succinyldihydrolipoyllysine <=> Succinyl-CoA + Enzyme N6-(dihydrolipoyl)lysine. Succinyl-CoA + Enzyme N6-(dihydrolipoyl)lysine <=> CoA + [Dihydrolipoyllysine-residue succinyltransferase] S-succinyldihydrolipoyllysine (R02570, EC 2.3.1.61). Catalysed by 2-oxoglutarate dehydrogenase E2 component (dihydrolipoamide succinyltransferase): O3E_00710.

This pathway is Citrate cycle (TCA cycle) - Candidatus Portiera aleyrodidarum MED (Bemisia tabaci).
KEGG pathway paly00020
Class: Metabolism > Carbohydrate metabolism

The citrate cycle (TCA cycle, Krebs cycle) is an important aerobic pathway for the final steps of the oxidation of carbohydrates and fatty acids. The cycle starts with acetyl-CoA, the activated form of acetate, derived from glycolysis and pyruvate oxidation for carbohydrates and from beta oxidation of fatty acids. The two-carbon acetyl group in acetyl-CoA is transferred to the four-carbon compound of oxaloacetate to form the six-carbon compound of citrate. In a series of reactions two carbons in citrate are oxidized to CO2 and the reaction pathway supplies NADH for use in the oxidative phosphorylation and other metabolic processes. The pathway also supplies important precursor metabolites including 2-oxoglutarate. At the end of the cycle the remaining four-carbon part is transformed back to oxaloacetate. According to the genome sequence data, many organisms seem to lack genes for the full cycle, but contain genes for specific segments.

Modules complete in this genome
Pyruvate oxidation, pyruvate => acetyl-CoA (M00307)
